AGORA2 Escherichia coli P0302293 10: Arginine and proline metabolism
Organism: Escherichia coli P0302293 10
35 reactions and 29 genes.

1. 5-deoxyadenosine nuclosidase (5DOAN)
   5-Deoxyadenosine + H2O → 5-deoxyribose + Adenine  (cytosol)

2. Trans-aconitate methyltransferase (ACONMT), EC 2.1.1.144
   trans-Aconitate + S-Adenosyl-L-methionine → E-3-carboxy-2-pentenedioate 6-methyl ester + S-Adenosyl-L-homocysteine  (cytosol)
   Genes: ECP030229310_RS11280

3. acetylornithine transaminase (ACOTA), EC 2.6.1.11
   N(2)-acetyl-L-ornithine + 2-Oxoglutarate ⇌ 2-acetamido-5-oxopentanoate + L-glutamate  (cytosol)
   Genes: 1116079.3.4511_7.peg

4. glutamate 5-kinase (GLU5K), EC 2.7.2.11
   ATP + L-glutamate → ADP + L-Glutamate 5-phosphate  (cytosol)
   Genes: 1116079.3.728.peg

5. Glutamate-5-semialdehyde dehydrogenase, reversible (G5SDr), EC 1.2.1.41
   L-Glutamate 5-phosphate + H+ + NADPH ⇌ L-Glutamate 5-semialdehyde + NADP+ + phosphate  (cytosol)
   Genes: 1116079.3.729.peg

6. ornithine transacetylase (ORNTAC), EC 2.3.1.35
   N(2)-acetyl-L-ornithine + L-glutamate ⇌ N-acetyl-L-glutamate(2-) + Ornithine  (cytosol)
   Genes: 1116079.3.4510_17.peg

7. acetylglutamate kinase (ACGK), EC 2.7.2.8
   N-acetyl-L-glutamate(2-) + ATP → N-acetyl-L-gamma-glutamyl phosphate(3-) + ADP  (cytosol)
   Genes: ECP030229310_RS23765

8. Adenosylmethionine Decarboxylase (ADMDC), EC 4.1.1.50
   S-Adenosyl-L-methionine + H+ → S-Adenosylmethioninamine + CO2  (cytosol)
   Genes: ECP030229310_RS03295

9. allophanate hydrolase (ALPHNH), EC 3.5.1.54
   Allophanate + H2O + 3 H+ → 2 CO2 + 2 Ammonium  (cytosol)
   Genes: ECP030229310_RS06215 and ECP030229310_RS06220

10. amidase (AMID), EC 3.5.1.4
   4-Guanidinobutanamide + H2O → 4-Guanidinobutanoate + Ammonium  (cytosol)
   Genes: ECP030229310_RS03945

11. amidase (AMID2), EC 3.5.1.4
   H2O + 2-Phenylacetamide → Ammonium + phenylacetate  (cytosol)
   Genes: ECP030229310_RS03945

12. amidase (AMID4), EC 3.5.1.4
   Acetamide + H2O → Acetate + Ammonium  (cytosol)
   Genes: ECP030229310_RS03945

13. amidase (AMID5), EC 3.5.1.4
   Acrylamide + H2O → acrylate + Ammonium  (cytosol)
   Genes: ECP030229310_RS03945

14. arginine decarboxylase (ARGDC), EC 4.1.1.19
   L-arginine + H+ → agmatinium(2+) + CO2  (cytosol)
   Genes: ECP030229310_RS24525 or ECP030229310_RS18335

15. agmatinase (AGMT), EC 3.5.3.11
   agmatinium(2+) + H2O → Putrescine + Urea  (cytosol)
   Genes: ECP030229310_RS18325

16. Putrescine Transaminase (PTRCTA), EC 2.6.1.29
   2-Oxoglutarate + Putrescine → 4-Aminobutanal + L-glutamate  (cytosol)
   Genes: ECP030229310_RS19335

17. Arginine succinyltransferase (AST), EC 2.3.1.109
   L-arginine + Succinyl-CoA → CoA + H+ + N2-Succinyl-L-arginine  (cytosol)
   Genes: ECP030229310_RS12345

18. Succinylarginine dihydrolase (SADH), EC 2.6.1.69
   2 H2O + 2 H+ + N2-Succinyl-L-arginine → CO2 + 2 Ammonium + N2-Succinyl-L-ornithine  (cytosol)
   Genes: ECP030229310_RS12335

19. Succinylornithine transaminase (SOTA), EC 2.6.1.81
   2-Oxoglutarate + N2-Succinyl-L-ornithine → L-glutamate + N2-Succinyl-L-glutamate 5-semialdehyde  (cytosol)
   Genes: ECP030229310_RS12350

20. Succinylglutamic semialdehyde dehydrogenase (SGSAD), EC 1.2.1.71
   H2O + NAD+ + N2-Succinyl-L-glutamate 5-semialdehyde → 2 H+ + NADH + N2-Succinyl-L-glutamate  (cytosol)
   Genes: ECP030229310_RS12340

21. Succinylglutamate desuccinylase (SGDS), EC 3.5.1.96
   H2O + N2-Succinyl-L-glutamate → L-glutamate + Succinate  (cytosol)
   Genes: ECP030229310_RS12330

22. Carbamate kinase (CBMK)
   ATP + CO2 + Ammonium → ADP + Carbamoyl phosphate + 2 H+  (cytosol)
   Genes: ECP030229310_RS04305 or ECP030229310_RS05310

23. L-Erythro-4-Hydroxyglutamate:2-Oxoglutarate Aminotransferase (EHGLAT), EC 2.6.1.1
   2-Oxoglutarate + erythro-4-hydroxy-L-glutamate(1-) → 4-hydroxy-2-oxoglutarate(2-) + L-glutamate  (cytosol)
   Genes: ECP030229310_RS07770

24. 2-dehydro-3-deoxy-phosphogluconate aldolase (DDPGA), EC 4.1.2.14
   4-hydroxy-2-oxoglutarate(2-) ⇌ glyoxylate + Pyruvate  (cytosol)
   Genes: ECP030229310_RS12840 and ECP030229310_RS12840

25. gamma-glutamyl-gamma aminobutyric acid dehydrogenase (GGGABADr), EC 1.2.1.-
   gamma-glutamyl-gamma-butyraldehyde + H2O + NADP+ ⇌ gamma-glutamyl-gamma aminobutyric acid + 2 H+ + NADPH  (cytosol)
   Genes: ECP030229310_RS10340

26. Gamma-glutamyl-gamma aminobutyric acid dehydrogenase, NAD (GGGABARr), EC 1.2.1.-
   gamma-glutamyl-gamma-butyraldehyde + H2O + NAD+ ⇌ gamma-glutamyl-gamma aminobutyric acid + 2 H+ + NADH  (cytosol)
   Genes: ECP030229310_RS10340

27. methylthioadenosine nucleosidase (MTAN), EC 3.2.2.16
   5-Methylthioadenosine + H2O → 5-Methylthio-D-ribose + Adenine  (cytosol)
   Genes: ECP030229310_RS03510 and ECP030229310_RS03510

28. L-ProlineNADP+ 5-oxidoreductase (P5CRyr), EC 1.5.1.2
   NADP+ + L-proline ⇌ 1-Pyrroline-5-carboxylate + 2 H+ + NADPH  (cytosol)
   Genes: ECP030229310_RS04645

29. L-ProlineNAD+ 5-Oxidoreductase (PRO1x), EC 1.5.1.2, 1.5.99.8
   NAD+ + L-proline → 1-Pyrroline-5-carboxylate + 2 H+ + NADH  (cytosol)
   Genes: ECP030229310_RS04645

30. Proline Dehydrogenase (PROD2), EC 1.5.-.-, 1.5.99.8
   FAD + L-proline → 1-Pyrroline-5-carboxylate + FADH2 + H+  (cytosol)
   Genes: ECP030229310_RS08420

31. Proline dehydrogenase (trans-4-Hydroxy-L-proline) (PROD3), EC 1.5.99.8
   trans-4-hydroxy-L-proline + FAD ⇌ L-1-Pyrroline-3-hydroxy-5-carboxylate + FADH2 + H+  (cytosol)
   Genes: ECP030229310_RS08420

32. Glutathionylspermidine amidase (GSPMDA), EC 3.5.1.78
   Glutathionylspermidine + H2O → Reduced glutathione + Spermidine  (cytosol)
   Genes: ECP030229310_RS18880

33. Glutathionylspermidine synthetase (GSPMDS), EC 6.3.1.8
   ATP + Reduced glutathione + Spermidine → ADP + Glutathionylspermidine + H+ + phosphate  (cytosol)
   Genes: ECP030229310_RS18880

34. Spermidine acetyltransferase (SPMDAT1), EC 2.3.1.57
   Acetyl-CoA + Spermidine → N(1)-acetylspermidinium(2+) + CoA + H+  (cytosol)
   Genes: ECP030229310_RS11480

35. Spermidine acetyltransferase (N8) (SPMDAT2), EC 2.3.1.57, 2.6.1.29
   Acetyl-CoA + Spermidine → CoA + H+ + N(8)-acetylspermidinium(2+)  (cytosol)
   Genes: ECP030229310_RS11480